Lactobacillus salivarius strain LMG 14476 (Tjmoutinho/Lactobacillus): Fatty acid biosynthesis
Organism: Ligilactobacillus salivarius
18 reactions and 5 genes.
The model file names no subsystems; reactions are grouped by the subsystem or pathway that their identifiers have in BiGG, VMH, KEGG or MetaCyc, so a group may be only a fragment of its pathway.

1. Dodecanoyl-[acyl-carrier protein]:malonyl-CoA C-acyltransferase(decarboxylating, oxoacyl- and enoyl-reducing) (rxn05324_c), EC 1.3.1.9, 2.3.1.86
   NADH + 2 H+ + (2E)-Dodecenoyl-[acp] → NAD + Dodecanoyl-ACP  (cytosol)
   Genes: 1624__SBML_DOT0SBML_DOT__peg_._506

2. dodecanoyl-[acyl-carrier-protein]:malonyl-[acyl-carrier-protein] C-acyltransferase (decarboxylating) (rxn05345_c), EC 2.3.1.179, 2.3.1.180, 2.3.1.41
   Dodecanoyl-ACP + Malonyl-acyl-carrierprotein- → CO2 + 3-oxotetradecanoyl-acp + ACP  (cytosol)
   Genes: (1624__SBML_DOT0SBML_DOT__peg_._1346 or 1624__SBML_DOT0SBML_DOT__peg_._496) and 1624__SBML_DOT0SBML_DOT__peg_._500

3. [Acyl-carrier-protein] acetyltransferase (rxn05458_c)
   CoA + H+ + hexadecanoyl-acp ⇌ Palmitoyl-CoA + ACP  (cytosol)
   Genes: 1624__SBML_DOT0SBML_DOT__peg_._498

4. Malonyl-CoA:[acyl-carrier-protein] S-malonyltransferase (rxn05465_c), EC 2.3.1.39, 2.3.1.85, 2.3.1.86
   H+ + Malonyl-CoA + ACP ⇌ CoA + Malonyl-acyl-carrierprotein-  (cytosol)
   Genes: 1624__SBML_DOT0SBML_DOT__peg_._498

5. butyryl-[acyl-carrier protein]:malonyl-[acyl-carrier-protein] C-acyltransferase (decarboxylating) (rxn05346_c), EC 2.3.1.179, 2.3.1.180, 2.3.1.41
   Butyryl-ACP + Malonyl-acyl-carrierprotein- → CO2 + 3-Oxohexanoyl-[acp] + ACP  (cytosol)
   Genes: (1624__SBML_DOT0SBML_DOT__peg_._1346 or 1624__SBML_DOT0SBML_DOT__peg_._496) and 1624__SBML_DOT0SBML_DOT__peg_._500

6. acetyl-CoA:[acyl-carrier-protein] S-acetyltransferase (rxn05349_c), EC 2.3.1.179, 2.3.1.180, 2.3.1.38
   Acetyl-CoA + ACP ⇌ CoA + Acetyl-ACP  (cytosol)
   Genes: (1624__SBML_DOT0SBML_DOT__peg_._1346 or 1624__SBML_DOT0SBML_DOT__peg_._496) and 1624__SBML_DOT0SBML_DOT__peg_._500

7. Acyl-[acyl-carrier-protein]:malonyl-[acyl-carrier-protein] C-acyltransferase (decarboxylating) (rxn05347_c), EC 2.3.1.179, 2.3.1.180, 2.3.1.41
   Malonyl-acyl-carrierprotein- + Acetyl-ACP → CO2 + Acetoacetyl-ACP + ACP  (cytosol)
   Genes: (1624__SBML_DOT0SBML_DOT__peg_._1346 or 1624__SBML_DOT0SBML_DOT__peg_._496) and 1624__SBML_DOT0SBML_DOT__peg_._500

8. hexanoyl-[acyl-carrier protein]:malonyl-[acyl-carrier-protein] C-acyltransferase (decarboxylating) (rxn05350_c), EC 2.3.1.179, 2.3.1.180, 2.3.1.41
   H+ + Hexanoyl-ACP + Malonyl-acyl-carrierprotein- → CO2 + 3-oxooctanoyl-acp + ACP  (cytosol)
   Genes: (1624__SBML_DOT0SBML_DOT__peg_._1346 or 1624__SBML_DOT0SBML_DOT__peg_._496) and 1624__SBML_DOT0SBML_DOT__peg_._500

9. Decanoyl-[acyl-carrier protein]:malonyl-[acyl-carrier-protein] C-acyltransferase (decarboxylating) (rxn05348_c), EC 2.3.1.179, 2.3.1.180, 2.3.1.41
   Decanoyl-ACP + Malonyl-acyl-carrierprotein- → CO2 + 3-oxododecanoyl-acp + ACP  (cytosol)
   Genes: (1624__SBML_DOT0SBML_DOT__peg_._1346 or 1624__SBML_DOT0SBML_DOT__peg_._496) and 1624__SBML_DOT0SBML_DOT__peg_._500

10. Tetradecanoyl-[acyl-carrier protein]:malonyl-[acyl-carrier-protein] C-acyltransferase (decarboxylating) (rxn05344_c), EC 2.3.1.179, 2.3.1.180, 2.3.1.41
   Myristoyl-ACP + Malonyl-acyl-carrierprotein- → CO2 + 3-oxohexadecanoyl-acp + ACP  (cytosol)
   Genes: (1624__SBML_DOT0SBML_DOT__peg_._1346 or 1624__SBML_DOT0SBML_DOT__peg_._496) and 1624__SBML_DOT0SBML_DOT__peg_._500

11. Octanoyl-[acyl-carrier protein]:malonyl-[acyl-carrier-protein] C-acyltransferase (decarboxylating) (rxn05343_c), EC 2.3.1.179, 2.3.1.180, 2.3.1.41
   Octanoyl-ACP + Malonyl-acyl-carrierprotein- → CO2 + 3-oxodecanoyl-acp + ACP  (cytosol)
   Genes: (1624__SBML_DOT0SBML_DOT__peg_._1346 or 1624__SBML_DOT0SBML_DOT__peg_._496) and 1624__SBML_DOT0SBML_DOT__peg_._500

12. Decanoyl-[acyl-carrier protein]:malonyl-CoA C-acyltransferase(decarboxylating, oxoacyl- and enoyl-reducing) (rxn05327_c), EC 1.3.1.9, 2.3.1.86
   NADH + 2 H+ + (2E)-Decenoyl-[acp] → NAD + Decanoyl-ACP  (cytosol)
   Genes: 1624__SBML_DOT0SBML_DOT__peg_._506

13. Butyryl-[acyl-carrier protein]:malonyl-CoA C-acyltransferase(decarboxylating, oxoacyl- and enoyl-reducing) (rxn05322_c), EC 1.3.1.9, 2.3.1.86
   NADH + 2 H+ + But-2-enoyl-[acyl-carrier protein] → NAD + Butyryl-ACP  (cytosol)
   Genes: 1624__SBML_DOT0SBML_DOT__peg_._506

14. rxn07579 (rxn07579_c), EC 1.3.1.-, 1.3.1.9
   NADH + H+ + (2E)-Octadecenoyl-[acp] ⇌ NAD + Stearoyl-[acyl-carrier protein]  (cytosol)
   Genes: 1624__SBML_DOT0SBML_DOT__peg_._506

15. Octanoyl-[acyl-carrier protein]:malonyl-CoA C-acyltransferase(decarboxylating, oxoacyl- and enoyl-reducing) (rxn05325_c), EC 1.3.1.9, 2.3.1.86
   NADH + H+ + (2E)-Octenoyl-[acp] → NAD + Octanoyl-ACP  (cytosol)
   Genes: 1624__SBML_DOT0SBML_DOT__peg_._506

16. Hexadecanoyl-[acyl-carrier protein]:malonyl-CoA C-acyltransferase(decarboxylating, oxoacyl- and enoyl-reducing) (rxn05328_c), EC 1.3.1.9, 2.3.1.86
   NADH + H+ + (2E)-Hexadecenoyl-[acp] → NAD + hexadecanoyl-acp  (cytosol)
   Genes: 1624__SBML_DOT0SBML_DOT__peg_._506

17. Tetradecanoyl-[acyl-carrier protein]:malonyl-CoA C-acyltransferase(decarboxylating, oxoacyl- and enoyl-reducing) (rxn05323_c), EC 1.3.1.9, 2.3.1.86
   NADH + 2 H+ + (2E)-Tetradecenoyl-[acp] → NAD + Myristoyl-ACP  (cytosol)
   Genes: 1624__SBML_DOT0SBML_DOT__peg_._506

18. Hexanoyl-[acyl-carrier protein]:malonyl-CoA C-acyltransferase(decarboxylating, oxoacyl- and enoyl-reducing) (rxn05326_c), EC 1.3.1.9, 2.3.1.86
   NADH + H+ + (2E)-Hexenoyl-[acp] → NAD + Hexanoyl-ACP  (cytosol)
   Genes: 1624__SBML_DOT0SBML_DOT__peg_._506